A KEGG organism pathway
Organism: Brucella suis bv. 3 (Prokaryotes > Bacteria > Alphaproteobacteria > Brucella)
Genes are placed on KEGG's reference pathway by orthology. The organism may not use every step.

## Reaction sequence 1 (genes listed for only part of it)
1. D-Erythrose 4-phosphate <=> 4-Phospho-D-erythronate. Reaction R01825. No gene is listed for this step.
2. 4-Phospho-D-erythronate <=> 2-Oxo-3-hydroxy-4-phosphobutanoate. Reaction R04210. No gene is listed for this step.
3. 2-Oxo-3-hydroxy-4-phosphobutanoate <=> O-Phospho-4-hydroxy-L-threonine. O-Phospho-4-hydroxy-L-threonine + 2-Oxoglutarate <=> 2-Oxo-3-hydroxy-4-phosphobutanoate + L-Glutamate (R05085, EC 2.6.1.52). Catalysed by phosphoserine aminotransferase: DK67_646.
4. O-Phospho-4-hydroxy-L-threonine => 2-Amino-3-oxo-4-phosphonooxybutyrate. O-Phospho-4-hydroxy-L-threonine + NAD+ <=> 2-Amino-3-oxo-4-phosphonooxybutyrate + NADH + H+ (R05681, EC 1.1.1.262). Catalysed by 4-hydroxythreonine-4-phosphate dehydrogenase: pdxA (DK67_1599).
5. 2-Amino-3-oxo-4-phosphonooxybutyrate => 3-Amino-2-oxopropyl phosphate. 2-Amino-3-oxo-4-phosphonooxybutyrate <=> 3-Amino-2-oxopropyl phosphate + CO2 (R07406, EC 1.1.1.262). Catalysed by 4-hydroxythreonine-4-phosphate dehydrogenase: pdxA.
6. 3-Amino-2-oxopropyl phosphate => Pyridoxine phosphate. 3-Amino-2-oxopropyl phosphate + 1-Deoxy-D-xylulose 5-phosphate <=> Pyridoxine phosphate + Orthophosphate + 2 H2O (R05838, EC 2.6.99.2). Catalysed by pyridoxine 5-phosphate synthase: pdxJ (DK67_919).
7. Pyridoxine phosphate => Pyridoxal phosphate. Pyridoxine phosphate + Oxygen <=> Hydrogen peroxide + Pyridoxal phosphate (R00278, EC 1.4.3.5). Catalysed by pyridoxamine 5'-phosphate oxidase: pdxH (DK67_1348).

## Further reactions
* O-Phospho-4-hydroxy-L-threonine => 4-Hydroxy-L-threonine. O-Phospho-4-hydroxy-L-threonine + H2O <=> 4-Hydroxy-L-threonine + Orthophosphate (R05086, EC 4.2.3.1). Catalysed by threonine synthase: thrC (DK67_1412).
* Pyridoxal => Pyridoxal phosphate. ATP + Pyridoxal <=> ADP + Pyridoxal phosphate (R00174, EC 2.7.1.35). Catalysed by pyridoxine kinase: DK67_521.
* Pyridoxine <=> Pyridoxal. Pyridoxine + Oxygen <=> Pyridoxal + Hydrogen peroxide (R01711, EC 1.4.3.5). Catalysed by pyridoxamine 5'-phosphate oxidase: pdxH.
* Pyridoxine => Pyridoxine phosphate. ATP + Pyridoxine <=> ADP + Pyridoxine phosphate (R01909, EC 2.7.1.35). Catalysed by pyridoxine kinase: DK67_521.
* Pyridoxamine phosphate => Pyridoxal phosphate. Pyridoxamine phosphate + H2O + Oxygen <=> Pyridoxal phosphate + Ammonia + Hydrogen peroxide (R00277, EC 1.4.3.5). Catalysed by pyridoxamine 5'-phosphate oxidase: pdxH.
* Pyridoxamine <=> Pyridoxal. Pyridoxamine + H2O + Oxygen <=> Pyridoxal + Ammonia + Hydrogen peroxide (R01710, EC 1.4.3.5). Catalysed by pyridoxamine 5'-phosphate oxidase: pdxH.
* Pyridoxamine => Pyridoxamine phosphate. ATP + Pyridoxamine <=> ADP + Pyridoxamine phosphate (R02493, EC 2.7.1.35). Catalysed by pyridoxine kinase: DK67_521.

Name of this pathway: Vitamin B6 metabolism - Brucella suis bv. 3
KEGG pathway bsz00750
Class: Metabolism > Metabolism of cofactors and vitamins
